1311.625 (emmamglass/ProbioticsAndWomensHealth): genome-scale metabolic model of Streptococcus agalactiae
File 1311.625.sbml in the GitHub repository emmamglass/ProbioticsAndWomensHealth.

The model has 948 reactions, 1034 metabolites and 681 genes. Metabolites by compartment: cytosol 985, extracellular 49.
The model file names no subsystems; reactions are grouped by the subsystem or pathway that their identifiers have in BiGG, VMH, KEGG or MetaCyc, so a group may be only a fragment of its pathway.

Subsystems (reactions, genes):
- Reactions with no subsystem: 82, 89
- Purine metabolism: 81, 74
- Pyrimidine metabolism: 65, 54
- Exchange and demand reactions: 50, 0
- Transport: 43, 0
- Fatty acid biosynthesis: 37, 19
- Glycolysis / Gluconeogenesis: 27, 39
- Metabolism of xenobiotics by cytochrome P450: 21, 7
- Cysteine and methionine metabolism: 19, 30
- Pentose phosphate pathway: 18, 31
- Amino sugar and nucleotide sugar metabolism: 17, 19
- Glycine, serine and threonine metabolism: 17, 22
- Galactose metabolism: 16, 24
- Nicotinate and nicotinamide metabolism: 15, 19
- Arginine and proline metabolism: 15, 24
- Fatty acid elongation: 15, 3
- Alanine, aspartate and glutamate metabolism: 14, 17
- Starch and sucrose metabolism: 14, 20
- Phenylalanine metabolism: 14, 16
- Ubiquinone and other terpenoid-quinone biosynthesis: 14, 6
- Phenylalanine, tyrosine and tryptophan biosynthesis: 14, 18
- One carbon pool by folate: 13, 11
- Valine, leucine and isoleucine degradation: 13, 5
- Glycerophospholipid metabolism: 13, 11
- Pentose and glucuronate interconversions: 12, 12
- Terpenoid backbone biosynthesis: 12, 10
- Folate biosynthesis: 11, 7
- Drug metabolism - other enzymes: 10, 11
- Fructose and mannose metabolism: 10, 18
- Riboflavin metabolism: 10, 18
- Pantothenate and CoA biosynthesis: 10, 9
- Porphyrin and chlorophyll metabolism: 10, 10
- Pyruvate metabolism: 9, 17
- Methane metabolism: 8, 8
- Vitamin B6 metabolism: 8, 5
- Glycerolipid metabolism: 8, 12
- Thiamine metabolism: 8, 7
- Benzoate degradation: 7, 7
- Peptidoglycan biosynthesis: 7, 11
- Xylene degradation: 7, 4
- Streptomycin biosynthesis: 6, 8
- Selenocompound metabolism: 6, 18
- Butanoate metabolism: 6, 3
- Glyoxylate and dicarboxylate metabolism: 5, 11
- Fatty Acid Degradation: 5, 7
- Limonene and pinene degradation: 5, 4
- Fluorobenzoate degradation: 5, 1
- Propanoate metabolism: 4, 6
- Glutathione metabolism: 4, 4
- Chloroalkane and chloroalkene degradation: 4, 5
- Aminobenzoate degradation: 4, 8
- Sulfur metabolism: 4, 4
- Lysine biosynthesis: 4, 9
- Drug metabolism - cytochrome P450: 4, 5
- Nitrogen metabolism: 3, 9
- Carbon fixation in photosynthetic organisms: 3, 6
- Sphingolipid metabolism: 3, 3
- Valine, leucine and isoleucine biosynthesis: 3, 2
- Nitrotoluene degradation: 3, 2
- Tryptophan metabolism: 3, 5
- D-Alanine metabolism: 3, 5
- D-Glutamine and D-glutamate metabolism: 3, 4
- Biotin metabolism: 3, 2
- Inositol phosphate metabolism: 3, 3
- Lipopolysaccharide biosynthesis: 2, 2
- Ascorbate and aldarate metabolism: 2, 8
- Styrene degradation: 2, 6
- Taurine and hypotaurine metabolism: 2, 2
- Naphthalene degradation: 2, 4
- Lipoic acid metabolism: 2, 3
- Cyanoamino acid metabolism: 2, 1
- Phenylpropanoid biosynthesis: 2, 2
- Aminoacyl-tRNA biosynthesis: 2, 3
- Histidine metabolism: 2, 2
- Lysine degradation: 2, 1
- Glycosphingolipid biosynthesis - ganglio series: 1, 2
- Biosynthesis of ansamycins: 1, 4
- Citrate cycle (TCA cycle): 1, 2
- N-Glycan biosynthesis: 1, 2
- Tyrosine metabolism: 1, 4
- Retinol metabolism: 1, 4
- Chlorocyclohexane and chlorobenzene degradation: 1, 2
- pyruvate fermentation to acetate and lactate I: 1, 5
- Biosynthesis of unsaturated fatty acids: 1, 3
- base-degraded thiamine salvage: 1, 1
- glycerol degradation V: 1, 5
- Phosphonate and phosphinate metabolism: 1, 1
- Synthesis and degradation of ketone bodies: 1, 1
- Caprolactam degradation: 1, 2
- cyanate degradation: 1, 1
- superpathway of cytosolic glycolysis (plants), pyruvate dehydrogenase and TCA cycle: 1, 2
- Penicillin and cephalosporin biosynthesis: 1, 1
- ribose phosphorylation: 1, 1
- Steroid hormone biosynthesis: 1, 1
- trehalose degradation I (low osmolarity): 1, 1
- superpathway of (Kdo)2-lipid A biosynthesis: 1, 1
- Geraniol degradation: 1, 1
- enterobacterial common antigen biosynthesis: 1, 1
- Butirosin and neomycin biosynthesis: 1, 1
- superpathway of seleno-compound metabolism: 1, 1
- molybdenum cofactor biosynthesis: 1, 2
- beta-Alanine metabolism: 1, 1
- unsaturated, even numbered fatty acid beta-oxidation: 1, 1
- Flavone and flavonol biosynthesis: 1, 1
- L-methionine biosynthesis IV (archaea): 1, 0
- assimilatory sulfate reduction II: 1, 0
- iron reduction and absorption: 1, 0
- 1,3-propanediol biosynthesis (engineered): 1, 0
- nitrogen fixation II (flavodoxin): 1, 0
- nitrite-dependent anaerobic methane oxidation: 1, 0
- hydrogen production I: 1, 0

Biomass reaction Biomass Reaction: 0.4 Protein biosynthesis + 0.15 RNA transcription + 0.05 DNA replication + 0.05 Lipid + 0.2 Cofactor Pool + 20 H2O + 20 ATP => Biomass + 20 ADP + 20 Phosphate